One subsystem of Path2Models BMID000000141337, a genome-scale metabolic model of Chloroherpeton thalassium (strain ATCC 35110 / GB-78): 27 reactions and 30 genes.
The model assigns no subsystems; reactions are grouped by the KEGG pathway of their KEGG reaction, so a group may be only a fragment of its pathway. Arrows are two-way because the pipeline did not curate directions.

1. ATP:L-aspartate 4-phosphotransferase, EC 2.7.2.4
   ATP + L-aspartate(1-) <-> 4-phosphonato-L-aspartic acid(2-) + ADP  (intracellular)
   Genes: Ctha_1347 or Ctha_1361 or MetaCyc_GHTO_1373_MONOMER
   KEGG R00480

2. L-Aspartate-4-semialdehyde:NADP+ oxidoreductase (phosphorylating), EC 1.2.1.11
   H(+) + 4-phosphonato-L-aspartic acid(2-) + NADPH <-> L-aspartate 4-semialdehyde + NADP(+) + phosphate  (intracellular)
   Genes: Ctha_1147 or MetaCyc_GHTO_1164_MONOMER
   KEGG R02291

3. L-Homoserine:NAD+ oxidoreductase, EC 1.1.1.3
   H(+) + NADH(2-) + L-aspartate 4-semialdehyde <-> L-homoserine zwitterion + NAD(+)  (intracellular)
   Genes: Ctha_1361
   KEGG R01773

4. L-homoserine:NADP+ oxidoreductase, EC 1.1.1.3
   H(+) + L-aspartate 4-semialdehyde + NADPH <-> L-homoserine zwitterion + NADP(+)  (intracellular)
   Genes: Ctha_1361 or MetaCyc_GHTO_1387_MONOMER
   KEGG R01775

5. Acetyl-CoA:L-homoserine O-acetyltransferase, EC 2.3.1.31
   CoA + O-acetyl-L-homoserine zwitterion <-> acetyl-CoA(4-) + L-homoserine zwitterion  (intracellular)
   Genes: Ctha_1281 or MetaCyc_GHTO_1306_MONOMER
   KEGG R01776

6. acetyl-CoA:L-serine O-acetyltransferase, EC 2.3.1.30
   CoA + O-acetyl-L-serine zwitterion <-> acetyl-CoA(4-) + L-serine  (intracellular)
   Genes: Ctha_2611 or MetaCyc_GHTO_2661_MONOMER
   KEGG R00586

7. L-serine hydro-lyase (adding homocysteine; L-cystathionine-forming), EC 4.2.1.22
   H2O + L-cystathionine dizwitterion <-> homocysteine zwitterion + L-serine  (intracellular)
   Genes: MetaCyc_GHTO_51_MONOMER or MetaCyc_GHTO_1535_MONOMER
   KEGG R01290

8. 5-Methyltetrahydrofolate:L-homocysteine S-methyltransferase, EC 2.1.1.13, 2.1.1.14
   L-methionine zwitterion + (6S)-5,6,7,8-tetrahydrofolate <-> homocysteine zwitterion + 5-methyltetrahydrofolate(2-)  (intracellular)
   Genes: Ctha_0321 or MetaCyc_GHTO_323_MONOMER
   KEGG R00946

9. S-Adenosyl-L-homocysteine hydrolase, EC 3.3.1.1
   S-adenosyl-L-homocysteine + H2O <-> homocysteine zwitterion + adenosine  (intracellular)
   Genes: Ctha_1914 or MetaCyc_GHTO_1952_MONOMER
   KEGG R00192

10. O-acetyl-L-homoserine:hydrogen sulfide S-(3-amino-3-carboxypropyl)transferase, EC 2.5.1.49, 4.2.99.10, 4.2.99.8
   O-acetyl-L-homoserine zwitterion + hydrogen sulfide <-> homocysteine zwitterion + acetate  (intracellular)
   Genes: Ctha_1280 or MetaCyc_GHTO_1305_MONOMER
   KEGG R01287

11. O3-acetyl-L-serine:hydrogen-sulfide 2-amino-2-carboxyethyltransferase, EC 2.5.1.47, 2.5.1.49, 2.5.1.65, 4.2.99.8
   acetate + L-cysteine zwitterion <-> O-acetyl-L-serine zwitterion + hydrogen sulfide  (intracellular)
   Genes: Ctha_0051 or Ctha_1507 or MetaCyc_GHTO_51_MONOMER or MetaCyc_GHTO_1535_MONOMER
   KEGG R00897

12. O3-Acetyl-L-serine acetate-lyase (adding hydrogen sulfide), EC 2.5.1.47, 2.5.1.48
   H(+) + S-sulfo-L-cysteine + acetate <-> trioxidosulfanidosulfate(1-) + O-acetyl-L-serine zwitterion  (intracellular)
   Genes: Ctha_0051 or MetaCyc_GHTO_51_MONOMER or MetaCyc_GHTO_1535_MONOMER
   KEGG R03132

13. O-acetyl-L-homoserine acetate-lyase (L-homocysteine forming), EC 2.5.1.49
   H(+) + thioredoxin + trioxidosulfanidosulfate(1-) + O-acetyl-L-homoserine zwitterion <-> homocysteine zwitterion + thioredoxin disulfide + acetate + HSO(3)(-)  (intracellular)
   Genes: Ctha_1280
   KEGG R02026

14. S-Adenosyl-L-methionine:L-homocysteine S-methyltransferase, EC 2.1.1.-, 2.1.1.10
   H(+) + S-adenosyl-L-homocysteine + L-methionine zwitterion <-> homocysteine zwitterion + S-adenosyl-L-methionine  (intracellular)
   Genes: Ctha_0321
   KEGG R00650

15. ATP:L-methionine S-adenosyltransferase, EC 2.5.1.6
   H2O + ATP + L-methionine zwitterion <-> diphosphate(3-) + S-adenosyl-L-methionine + phosphate  (intracellular)
   Genes: Ctha_1913 or MetaCyc_GHTO_1951_MONOMER
   KEGG R00177

16. S-adenosyl-L-methionine carboxy-lyase [(5-deoxy-5-adenosyl)(3-aminopropyl)methylsulfonium-forming], EC 4.1.1.50
   H(+) + S-adenosyl-L-methionine <-> CO(2) + S-adenosylmethioninaminium  (intracellular)
   Genes: MetaCyc_GHTO_1499_MONOMER
   KEGG R00178

17. S-adenosylmethioninamine:putrescine 3-aminopropyltransferase, EC 2.5.1.16
   H(+) + spermidine(3+) + 5'-S-methyl-5'-thioadenosine <-> putrescine + S-adenosylmethioninaminium  (intracellular)
   Genes: Ctha_1184 or Ctha_1471 or MetaCyc_GHTO_1206_MONOMER or MetaCyc_GHTO_1499_MONOMER
   KEGG R01920

18. S-adenosylmethioninamine:spermidine 3-aminopropyltransferase, EC 2.5.1.16, 2.5.1.22
   H(+) + 5'-S-methyl-5'-thioadenosine + spermine(4+) <-> spermidine(3+) + S-adenosylmethioninaminium  (intracellular)
   Genes: Ctha_1184 or Ctha_1471
   KEGG R02869

19. Trimethylaminoacetate:L-homosysteine S-methyltransferase, EC 2.1.1.5
   homocysteine zwitterion + betaine <-> N,N-dimethylglycine zwitterion + L-methionine zwitterion  (intracellular)
   Genes: Ctha_0321
   KEGG R02821

20. 5-Methyltetrahydropteroyltri-L-glutamate:L-homocysteine S-methyltransferase, EC 2.1.1.14
   homocysteine zwitterion + 5-methyltetrahydropteroyltri-L-glutamate(4-) <-> tetrahydropteroyltri-L-glutamate(4-) + L-methionine zwitterion  (intracellular)
   Genes: Ctha_0321
   KEGG R04405

21. 3-Mercaptolactate:NAD+ oxidoreductase, EC 1.1.1.27
   H(+) + NADH(2-) + 3-mercaptopyruvate <-> NAD(+) + 3-Mercaptolactate  (intracellular)
   Genes: Ctha_2381
   KEGG R03104

22. 5-Methylthio-5-deoxy-D-ribose-1-phosphate ketol-isomerase, EC 5.3.1.23
   S-methyl-5-thio-alpha-D-ribose 1-phosphate(2-) <-> S-methyl-5-thio-D-ribulose 1-phosphate(2-)  (intracellular)
   Genes: Ctha_0640 or MetaCyc_GHTO_644_MONOMER
   KEGG R04420

23. L-cysteate:2-oxoglutarate aminotransferase, EC 2.6.1.1
   2-oxoglutarate + L-cysteate(1-) <-> 3-sulfonatopyruvate(2-) + L-glutamate  (intracellular)
   Genes: Ctha_1198
   KEGG R02433

24. 3-sulfino-L-alanine:2-oxoglutarate aminotransferase, EC 2.6.1.-, 2.6.1.1
   2-oxoglutarate + 3-sulfino-L-alanine <-> 3-sulfinyl-pyruvate + L-glutamate  (intracellular)
   Genes: Ctha_1198
   KEGG R02619

25. L-Cysteine:2-oxoglutarate aminotransferase, EC 2.6.1.1, 2.6.1.3
   2-oxoglutarate + L-cysteine zwitterion <-> 3-mercaptopyruvate + L-glutamate  (intracellular)
   Genes: Ctha_1198
   KEGG R00895

26. L-cysteine:2-oxoglutarate aminotransferase, EC 2.6.1.1
   2-oxoglutarate + L-cysteine zwitterion <-> 3-mercaptopyruvate + glutamate(1-)  (intracellular)
   Genes: Ctha_1198
   KEGG R00896

27. L-cystathionine cysteine-lyase (deaminating; 2-oxobutanoate-forming), EC 4.4.1.1
   H2O + L-cystathionine dizwitterion <-> NH4(+) + 2-oxobutanoate + L-cysteine zwitterion  (intracellular)
   Genes: MetaCyc_GHTO_1535_MONOMER
   KEGG R01001

Subsystem: Cysteine and methionine metabolism